One subsystem of AGORA2 Yersinia pseudotuberculosis IP 32953, a genome-scale metabolic model of Yersinia pseudotuberculosis IP 32953, version 2.01: 5 reactions and 1 gene.

reaction | equation | compartment | EC | gene rule | PMID
Glycerone Phosphate Phosphohydrolase (Fostamatinib), periplasmatic | O2 [periplasm] + R788 (Fostamatinib) [periplasm] → CO2 [periplasm] + H+ [cytosol] + phosphate [cytosol] + R406 [periplasm] | several | - | - | -
Cytochrome Cbb3 oxidase (Ubiquinol), periplasmatic | 4 H+ [cytosol] + 0.5 O2 [cytosol] + Ubiquinol-8 [cytosol] → H2O [cytosol] + 4 H+ [periplasm] + Ubiquinone-8 [cytosol] | several | - | - | -
Cytosine Deaminase (5-Fluorocytosine) | 5-Fluorocytosine + H2O + H+ → 5-Fluorouracil + Ammonium | cytosol | - | 273123.1.4480.peg | -
H+/K+ Gastric/Non-Gastric P-ATPase And ABC ATPase, periplasmatic | ATP [cytosol] + H2O [cytosol] + potassium [periplasm] → ADP [cytosol] + H+ [periplasm] + potassium [cytosol] + phosphate [cytosol] | several | 3.6.3.10, 3.6.3.12 | - | -
NAD(P) transhydrogenase, periplasmatic | 2 H+ [periplasm] + NADH [cytosol] + NADP+ [cytosol] → 2 H+ [cytosol] + NAD+ [cytosol] + NADPH [cytosol] | several | 1.6.1.1 | - | -

Subsystem: Drug metabolism